filtered-Reactions.tbl (DriesClose/Validation-PaRMMoSaHN): D-galactose degradation IV
Organism: an organism or community that the file does not name
22 reactions and 6 genes.

- NAD + Glycerol ⇌ H+ + NADH + D-Glyceraldehyde in the cytosol. Glycerol:NAD+ oxidoreductase (EC 1.1.1.1), encoded by EABAIN_01540 or EABAIN_01890 or EABAIN_06590 or EABAIN_10490 or EABAIN_11850. KEGG R01036; MetaNetX MNXR95709.
- NADP + Glycerol ⇌ H+ + NADPH + D-Glyceraldehyde in the cytosol. Glycerol:NADP+ oxidoreductase (EC 1.1.1.21, 1.1.1.139), encoded by EABAIN_01540 or EABAIN_01890 or EABAIN_06590 or EABAIN_10490 or EABAIN_11850. KEGG R01041; MetaNetX MNXR95711.
- NADP + Xylitol ⇌ H+ + NADPH + Xylose in the cytosol. Xylitol:NADP+ oxidoreductase (EC 1.1.1.21, 1.1.1.139), encoded by EABAIN_01540 or EABAIN_01890 or EABAIN_06590 or EABAIN_10490. KEGG R01431; MetaNetX MNXR105261.
- NAD + L-Lyxitol ⇌ H+ + NADH + L-Arabinose in the cytosol. L-Arabitol:NAD+ 1-oxidoreductase (EC 1.1.1.21, 1.1.1.139), encoded by EABAIN_01540 or EABAIN_01890 or EABAIN_06590 or EABAIN_10490. KEGG R01758; MetaNetX MNXR107157.
- NADP + L-Lyxitol ⇌ H+ + NADPH + L-Arabinose in the cytosol. L-Arabitol:NADP+ 1-oxidoreductase (EC 1.1.1.21, 1.1.1.139), encoded by EABAIN_01540 or EABAIN_01890 or EABAIN_06590 or EABAIN_10490. KEGG R01759; MetaNetX MNXR107158.
- NADP + Sorbitol ⇌ H+ + D-Glucose + NADPH in the cytosol. D-Glucitol:NADP+ 1-oxidoreductase (EC 1.1.1.21, 1.1.1.139), encoded by EABAIN_01540 or EABAIN_01890 or EABAIN_06590 or EABAIN_10490.
- NAD + Lactaldehyde ⇌ H+ + NADH + 2-Oxopropanal in the cytosol. Lactaldehyde:NAD+ 1-oxidoreductase (EC 1.1.1.21, 1.1.1.139), encoded by EABAIN_01540 or EABAIN_01890 or EABAIN_06590 or EABAIN_10490. KEGG R02531, R10715; MetaNetX MNXR95715.
- NAD + D-Lactaldehyde ⇌ H+ + NADH + 2-Oxopropanal in the cytosol. (R)-Lactaldehyde:NAD+ oxidoreductase (EC 1.1.1.21, 1.1.1.139), encoded by EABAIN_01540 or EABAIN_01890 or EABAIN_06590 or EABAIN_10490. KEGG R02527; MetaNetX MNXR101008.
- NAD + Alditol ⇌ H+ + NADH + Aldose in the cytosol. Alditol:NAD+ 1-oxidoreductase (EC 1.1.1.21, 1.1.1.139), encoded by EABAIN_01540 or EABAIN_01890 or EABAIN_06590 or EABAIN_10490. KEGG R02819; MetaNetX MNXR107749.
- NADP + Alditol ⇌ H+ + NADPH + Aldose in the cytosol. Alditol:NADP+ 1-oxidoreductase (EC 1.1.1.21, 1.1.1.139), encoded by EABAIN_01540 or EABAIN_01890 or EABAIN_06590 or EABAIN_10490. KEGG R02820; MetaNetX MNXR107750.
- H+ + NADH + Galactose ⇌ NAD + Dulcose in the cytosol. galactitol:NAD+ 1-oxidoreductase (EC 1.1.1.21, 1.1.1.139), encoded by EABAIN_01540 or EABAIN_01890 or EABAIN_06590 or EABAIN_10490. KEGG R01093; MetaNetX MNXR106821.
- H+ + NADPH + Galactose ⇌ NADP + Dulcose in the cytosol. galactitol:NADP+ 1-oxidoreductase (EC 1.1.1.21, 1.1.1.139), encoded by EABAIN_01540 or EABAIN_01890 or EABAIN_06590 or EABAIN_10490. KEGG R01095; MetaNetX MNXR100003.
- H+ + NADH + beta D-Galactose ⇌ NAD + Dulcose in the cytosol. galactitol:NAD+ 1-oxidoreductase (EC 1.1.1.21, 1.1.1.139), encoded by EABAIN_01540 or EABAIN_01890 or EABAIN_06590 or EABAIN_10490.
- H+ + NADPH + beta D-Galactose ⇌ NADP + Dulcose in the cytosol. galactitol:NADP+ 1-oxidoreductase (EC 1.1.1.21, 1.1.1.139), encoded by EABAIN_01540 or EABAIN_01890 or EABAIN_06590 or EABAIN_10490.
- NADP + Xylitol ⇌ H+ + NADPH + alpha-D-Xylose in the cytosol. xylitol:NADP+ oxidoreductase (EC 1.1.1.21, 1.1.1.139), encoded by EABAIN_01540 or EABAIN_01890 or EABAIN_06590 or EABAIN_10490.
- NADP + Xylitol ⇌ H+ + NADPH + beta-D-Xylose in the cytosol. xylitol:NADP+ oxidoreductase (EC 1.1.1.21, 1.1.1.139), encoded by EABAIN_01540 or EABAIN_01890 or EABAIN_06590 or EABAIN_10490.
- NAD + L-Lyxitol ⇌ H+ + NADH + beta-L-Arabinose in the cytosol. L-Arabitol:NAD+ 1-oxidoreductase (EC 1.1.1.21, 1.1.1.139), encoded by EABAIN_01540 or EABAIN_01890 or EABAIN_06590 or EABAIN_10490.
- NADP + L-Lyxitol ⇌ H+ + NADPH + beta-L-Arabinose in the cytosol. L-Arabitol:NADP+ 1-oxidoreductase (EC 1.1.1.21, 1.1.1.139), encoded by EABAIN_01540 or EABAIN_01890 or EABAIN_06590 or EABAIN_10490.
- NAD + L-Lyxitol ⇌ H+ + NADH + alpha-L-Arabinose in the cytosol. L-Arabitol:NAD+ 1-oxidoreductase (EC 1.1.1.21, 1.1.1.139), encoded by EABAIN_01540 or EABAIN_01890 or EABAIN_06590 or EABAIN_10490.
- NADP + L-Lyxitol ⇌ H+ + NADPH + alpha-L-Arabinose in the cytosol. L-Arabitol:NADP+ 1-oxidoreductase (EC 1.1.1.21, 1.1.1.139), encoded by EABAIN_01540 or EABAIN_01890 or EABAIN_06590 or EABAIN_10490.
- NADP + (2S)-propane-1,2-diol ⇌ H+ + NADPH + L-Lactaldehyde in the cytosol. Propane-1,2-diol:NAD+ 1-oxidoreductase (EC 1.1.1.21, 1.1.1.139), encoded by EABAIN_01540 or EABAIN_01890 or EABAIN_06590 or EABAIN_09850 or EABAIN_10490.
- NADP + (R)-1,2-Propanediol ⇌ H+ + NADPH + D-Lactaldehyde in the cytosol. Propane-1,2-diol:NAD+ 1-oxidoreductase (EC 1.1.1.21, 1.1.1.139), encoded by EABAIN_01540 or EABAIN_01890 or EABAIN_06590 or EABAIN_10490.

Genes: EABAIN_01540, EABAIN_01890, EABAIN_06590, EABAIN_10490, EABAIN_11850, EABAIN_09850